Biosynthesis of ansamycins in Stanieria cyanosphaera (strain ATCC 29371 / PCC 7437)
Subsystem of Path2Models BMID000000142565, a genome-scale metabolic model of Stanieria cyanosphaera (strain ATCC 29371 / PCC 7437). It holds 1 reaction and 2 genes.
The model assigns no subsystems; reactions are grouped by the KEGG pathway of their KEGG reaction, so a group may be only a fragment of its pathway. Arrows are two-way because the pipeline did not curate directions.

- sedoheptulose 7-phosphate(2-) + 1-deoxy-1-imino-D-erythrose 4-phosphate <-> 3-amino-3-deoxy-D-fructose 6-phosphate + D-ribose 5-phosphate in the intracellular. sedoheptulose-7-phosphate:D-glyceraldehyde-3-phosphate glycolaldehydetransferase (EC 2.2.1.-, 2.2.1.1), encoded by Sta7437_0919 or Sta7437_2900.